A KEGG organism pathway
Organism: Olea europaea var. sylvestris (wild olive) (Eukaryotes > Plants > Eudicots > Olive family) (part 13 of 14)
The steps and any description are KEGG's general ones. This genome's genes are matched to them by orthology.

[Further reactions]
* Chloroacetic acid <=> Chloroacetaldehyde. Chloroacetaldehyde + NAD+ + H2O <=> Chloroacetic acid + NADH + H+ (R05286, EC 1.2.1.3). Catalysed by aldehyde dehydrogenase (NAD+): 111372266, 111373345, 111373362, 111381845, 111381851, 111392504, 111398887, 111401958, 111402050, 111405286, 111408706, 111411880.
* 1-Phosphatidyl-1D-myo-inositol 3,5-bisphosphate <=> 1-Phosphatidyl-1D-myo-inositol 3-phosphate. ATP + 1-Phosphatidyl-1D-myo-inositol 3-phosphate <=> ADP + 1-Phosphatidyl-1D-myo-inositol 3,5-bisphosphate (R05802, EC 2.7.1.150). Catalysed by 1-phosphatidylinositol-3-phosphate 5-kinase: 111366151, 111366725, 111372671, 111382669, 111396606, 111399052, 111403744, 111403997, 111409492.
* L-Allothreonine <=> Glycine. L-Allothreonine <=> Glycine + Acetaldehyde (R06171, EC 4.1.2.48). Catalysed by threonine aldolase: 111398177, 111405997.
* Kaempferol <=> Quercetin. Kaempferol + [Reduced NADPH---hemoprotein reductase] + Oxygen <=> Quercetin + [Oxidized NADPH---hemoprotein reductase] + H2O (R06538, EC 1.14.14.82). Catalysed by flavonoid 3'-monooxygenase: 111401587.
* Cyanidin <=> Leucocyanidin. Cyanidin + Succinate + CO2 + 2 H2O <=> Leucocyanidin + 2-Oxoglutarate + Oxygen + H+ (R05036, EC 1.14.20.4). Catalysed by anthocyanidin synthase: 111368826.
* Leucocyanidin <=> Taxifolin. Leucocyanidin + NADP+ <=> Taxifolin + NADPH + H+ (R03636, EC 1.1.1.219). Catalysed by bifunctional dihydroflavonol 4-reductase/flavanone 4-reductase: 111409594.
* Leucocyanidin <=> Taxifolin. Leucocyanidin + 2-Oxoglutarate + Oxygen <=> Taxifolin + Succinate + CO2 + H2O (R05723, EC 1.14.20.4). Catalysed by anthocyanidin synthase: 111368826.
* 1-(1-Alkenyl)-sn-glycero-3-phosphoethanolamine <=> O-1-Alk-1-enyl-2-acyl-sn-glycero-3-phosphoethanolamine. O-1-Alk-1-enyl-2-acyl-sn-glycero-3-phosphoethanolamine + H2O <=> 1-(1-Alkenyl)-sn-glycero-3-phosphoethanolamine + Carboxylate (R07379, EC 3.1.1.4). Catalysed by secretory phospholipase A2: 111366324, 111369870, 111404994; TAG lipase / steryl ester hydrolase / phospholipase A2 / LPA acyltransferase: 111384488.
* Teasterone <=> Cathasterone. Cathasterone + Oxygen + Reduced acceptor <=> Teasterone + H2O + Acceptor (R07431, EC 1.14.-.-). Catalysed by 3-epi-6-deoxocathasterone 23-monooxygenase: 111367697.
* Cathasterone <=> 6-Oxocampestanol. 6-Oxocampestanol + Oxygen + NADPH <=> Cathasterone + NADP+ + H2O (R07430, EC 1.14.13.-). Catalysed by steroid 22S-hydroxylase: 111367619, 111380525.
* Campestanol <=> 6-Deoxocathasterone. Campestanol + Oxygen + [Reduced NADPH---hemoprotein reductase] <=> 6-Deoxocathasterone + [Oxidized NADPH---hemoprotein reductase] + H2O (R07454, EC 1.14.14.178). Catalysed by steroid 22S-hydroxylase: 111367619, 111380525; steroid 22S-hydroxylase: 111389155.
* Typhasterol <=> Castasterone. Typhasterol + NADPH + H+ + Oxygen <=> Castasterone + NADP+ + H2O (R07470, EC 1.14.-.-). Catalysed by typhasterol/6-deoxotyphasterol 2alpha-hydroxylase: 111387769, 111402275.
* Abscisic acid glucose ester <=> Abscisate. Abscisate + UDP-glucose <=> Abscisic acid glucose ester + UDP (R07575, EC 2.4.1.263). Catalysed by abscisate beta-glucosyltransferase: 111388814.
* 9-cis-Retinol <=> 9-cis-Retinal. 9-cis-Retinol + NADP+ <=> 9-cis-Retinal + NADPH + H+ (R08383, EC 1.1.1.-). Catalysed by dehydrogenase/reductase SDR family member 4: 111402414, 111407169.
* N-Acetyl-D-galactosamine <=> N-Acetyl-alpha-D-galactosamine 1-phosphate. N-Acetyl-D-galactosamine + ATP <=> N-Acetyl-alpha-D-galactosamine 1-phosphate + ADP (R08967, EC 2.7.1.157). Catalysed by N-acetylgalactosamine kinase: 111371523, 111381334, 111388285.
* 7(1)-Hydroxychlorophyll a <=> Chlorophyll b. 7(1)-Hydroxychlorophyll a + NAD+ <=> Chlorophyll b + NADH + H+ (R09069, EC 1.1.1.294). Catalysed by chlorophyll(ide) b reductase: 111399962, 111401522, 111407954.
* Chlorophyll b <=> Chlorophyllide b. Chlorophyllide b + Phytyl diphosphate <=> Chlorophyll b + Diphosphate (R09067, EC 2.5.1.62). Catalysed by chlorophyll/bacteriochlorophyll a synthase: 111377928, 111407076, 111408022.
* Chlorophyll b <=> Chlorophyllide b. Chlorophyll b + H2O <=> Chlorophyllide b + Phytol (R09068, EC 3.1.1.14). Catalysed by chlorophyllase: 111371701, 111377213, 111396764.
* 7(1)-Hydroxychlorophyll a <=> Chlorophyll b. 7(1)-Hydroxychlorophyll a + NADP+ <=> Chlorophyll b + NADPH + H+ (R09070, EC 1.1.1.294). Catalysed by chlorophyll(ide) b reductase: 111399962, 111401522, 111407954.
* 7(1)-Hydroxychlorophyll a <=> Chlorophyll a. 7(1)-Hydroxychlorophyll a + 2 Reduced ferredoxin + 2 H+ <=> Chlorophyll a + 2 Oxidized ferredoxin + H2O (R09071, EC 1.17.7.2). Catalysed by 7-hydroxymethyl chlorophyll a reductase: 111371588.
* Links Long-chain acyl-CoA and CoA. Long-chain acyl-CoA + H2O <=> Long-chain fatty acid + CoA (R09450, EC 3.1.2.2). Catalysed by acyl-coenzyme A thioesterase 1/2/4: 111382570, 111385612.
* Leukotriene C4 <=> Leukotriene D4. Leukotriene C4 + H2O <=> Leukotriene D4 + L-Glutamate (R09875, EC 3.4.19.14). Catalysed by gamma-glutamyltranspeptidase / glutathione hydrolase / leukotriene-C4 hydrolase: 111373088, 111399426, 111407819.
* Linamarin <=> Acetone cyanohydrin. Linamarin + H2O <=> Acetone cyanohydrin + beta-D-Glucose (R10040, EC 3.2.1.21). Catalysed by beta-glucosidase: 111375992, 111396741; beta-glucosidase: 111367288, 111369698, 111378683, 111378802, 111382271, 111383051, 111383917, 111388762, 111391290, 111391295, 111391307, 111391712, 111398515, 111401615, 111405869, 111407782; beta-glucosidase: 111368544, 111370760, 111386633, 111389452, 111395689, 111395997, 111405238.
* Very-long-chain (3R)-3-hydroxyacyl-CoA <=> Very-long-chain 3-oxoacyl-CoA. Very-long-chain (3R)-3-hydroxyacyl-CoA + NADP+ <=> Very-long-chain 3-oxoacyl-CoA + NADPH + H+ (R10826, EC 1.1.1.330). Catalysed by 17beta-estradiol 17-dehydrogenase / very-long-chain 3-oxoacyl-CoA reductase: 111369307, 111396918, 111409293.
* Very-long-chain (3R)-3-hydroxyacyl-CoA <=> Very-long-chain trans-2,3-dehydroacyl-CoA. Very-long-chain (3R)-3-hydroxyacyl-CoA <=> Very-long-chain trans-2,3-dehydroacyl-CoA + H2O (R10827, EC 4.2.1.134). Catalysed by very-long-chain (3R)-3-hydroxyacyl-CoA dehydratase: 111388239, 111393815, 111410069.
* 1-Phosphatidyl-1D-myo-inositol 3,5-bisphosphate <=> 1-Phosphatidyl-1D-myo-inositol 5-phosphate. 1-Phosphatidyl-1D-myo-inositol 3,5-bisphosphate + H2O <=> 1-Phosphatidyl-1D-myo-inositol 5-phosphate + Orthophosphate (R10928, EC 3.1.3.95). Catalysed by myotubularin-related protein 1/2: 111380987.
* (S)-2-Aminobutanoate <=> 2-Oxobutanoate. (S)-2-Aminobutanoate + 2-Oxoglutarate <=> 2-Oxobutanoate + L-Glutamate (R10991, EC 2.6.1.42). Catalysed by branched-chain amino acid aminotransferase: 111367271, 111389017, 111401023, 111401025, 111410850.
* (S)-2-Aminobutanoate <=> 2-Oxobutanoate. L-Alanine + 2-Oxobutanoate <=> Pyruvate + (S)-2-Aminobutanoate (R10992, EC 2.6.1.44). Catalysed by alanine-glyoxylate transaminase / (R)-3-amino-2-methylpropionate-pyruvate transaminase: 111373090, 111383527, 111385678, 111403226, 111404063, 111407994.
* (S)-2-Aminobutanoate <=> gamma-L-Glutamyl-L-2-aminobutyrate. ATP + L-Glutamate + (S)-2-Aminobutanoate <=> ADP + Orthophosphate + gamma-L-Glutamyl-L-2-aminobutyrate (R10993, EC 6.3.2.2). Catalysed by glutamate---cysteine ligase: 111368480, 111375123.
* gamma-L-Glutamyl-L-2-aminobutyrate <=> Ophthalmate. ATP + gamma-L-Glutamyl-L-2-aminobutyrate + Glycine <=> ADP + Orthophosphate + Ophthalmate (R10994, EC 6.3.2.3). Catalysed by glutathione synthase: 111399162.
* 1-Phosphatidyl-1D-myo-inositol 3,5-bisphosphate <=> 1-Phosphatidyl-1D-myo-inositol 3-phosphate. 1-Phosphatidyl-1D-myo-inositol 3,5-bisphosphate + H2O <=> 1-Phosphatidyl-1D-myo-inositol 3-phosphate + Orthophosphate (R12124, EC 3.1.3.-). Catalysed by phosphatidylinositol 3,5-bisphosphate 5-phosphatase: 111382662, 111394398, 111404072, 111404218, 111405038, 111411867.
* (R)-3-(3,4-Dihydroxyphenyl)lactate <=> 3-(3,4-Dihydroxyphenyl)pyruvate. (R)-3-(3,4-Dihydroxyphenyl)lactate + NADP+ <=> 3-(3,4-Dihydroxyphenyl)pyruvate + NADPH + H+ (R12252, EC 1.1.1.237). Catalysed by hydroxyphenylpyruvate reductase: 111367158, 111370835.
* Polyprenol <=> Dolichol. Dolichol + NADP+ <=> Polyprenol + NADPH + H+ (R12299, EC 1.3.1.94). Catalysed by 3-oxo-5-alpha-steroid 4-dehydrogenase 3 / polyprenol reductase: 111410560.
* Dolichol <=> Dolichyl phosphate. CTP + Dolichol <=> CDP + Dolichyl phosphate (R01018, EC 2.7.1.108). Catalysed by dolichol kinase: 111378173, 111382426.
* Dolichal <=> ditrans,polycis-Polyprenal. Dolichal + NADP+ <=> ditrans,polycis-Polyprenal + NADPH + H+ (R13444, EC 1.3.1.94). Catalysed by 3-oxo-5-alpha-steroid 4-dehydrogenase 3 / polyprenol reductase: 111410560.
* C22972 <=> C22966 + Hexadecanoic acid. C22972 + H2O <=> C22966 + Hexadecanoic acid (R12687, EC 3.-.-.-). Catalysed by GPI inositol-deacylase: 111392216.
* C22966 <=> C22967. C22966 + H2O <=> C22967 + Unsaturated fatty acid (R13395, EC 3.1.1.-). Catalysed by post-GPI attachment to proteins factor 3: 111372995, 111403896, 111407112.
* Daidzin <=> Daidzein. Daidzin + H2O <=> Daidzein + beta-D-Glucose (R13051, EC 3.2.1.21). Catalysed by beta-glucosidase: 111367288, 111369698, 111378683, 111378802, 111382271, 111383051, 111383917, 111388762, 111391290, 111391295, 111391307, 111391712, 111398515, 111401615, 111405869, 111407782; beta-glucosidase: 111368544, 111370760, 111386633, 111389452, 111395689, 111395997, 111405238.
* Acyl-[acyl-carrier protein] + Malonyl-[acyl-carrier protein] <=> 3-Oxoacyl-[acyl-carrier protein] + CO2 + Acyl-carrier protein (R02768, EC 2.3.1.179). Catalysed by 3-oxoacyl-[acyl-carrier-protein] synthase II: 111366101, 111370923, 111371731, 111386576, 111397117, 111401868, 111404022, 111407556, 111411906.

[Other genes on the map]
* 111365402: cytochrome b-c1 complex subunit Rieske-4, mitochondrial-like [K00411; EC 7.1.1.8]
* 111401676: cytochrome b-c1 complex subunit Rieske-4, mitochondrial-like isoform X1 [K00411; EC 7.1.1.8]
* 111406209: cytochrome b-c1 complex subunit Rieske-4, mitochondrial-like [K00411; EC 7.1.1.8]
* 111388637: cytochrome c1 2, heme protein, mitochondrial-like [K00413]
* 111388639: cytochrome c1-2, heme protein, mitochondrial-like [K00413]
* 111401463: cytochrome c1-2, heme protein, mitochondrial-like [K00413]
* 111410040: cytochrome c1-2, heme protein, mitochondrial isoform X1 [K00413]
* 111376329: uncharacterized protein LOC111376329 [K00416]
* 111383162: cytochrome b-c1 complex subunit 7-like [K00417]
* 111398394: cytochrome b-c1 complex subunit 7-2-like [K00417]
* 111398705: cytochrome b-c1 complex subunit 7 [K00417]
* 111407567: cytochrome b-c1 complex subunit 7-like [K00417]
* 111373147: cytochrome b-c1 complex subunit 9-like [K00419]
* 111403513: cytochrome b-c1 complex subunit 9-like [K00419]
* 111372052: plasma membrane ATPase 4-like [K01535; EC 7.1.2.1]
* 111380725: plasma membrane ATPase 4-like [K01535; EC 7.1.2.1]
* 111382436: plasma membrane ATPase 4-like [K01535; EC 7.1.2.1]
* 111382476: ATPase 8, plasma membrane-type isoform X1 [K01535; EC 7.1.2.1]
* 111382482: ATPase 8, plasma membrane-type-like [K01535; EC 7.1.2.1]
* 111383629: ATPase 11, plasma membrane-type-like [K01535; EC 7.1.2.1]
* 111385567: plasma membrane ATPase 1-like [K01535; EC 7.1.2.1]
* 111387731: plasma membrane ATPase 1-like [K01535; EC 7.1.2.1]
* 111389197: ATPase 8, plasma membrane-type-like isoform X1 [K01535; EC 7.1.2.1]
* 111390902: plasma membrane ATPase 4-like isoform X1 [K01535; EC 7.1.2.1]
* 111397090: plasma membrane ATPase 1-like [K01535; EC 7.1.2.1]
* 111400540: ATPase 9, plasma membrane-type-like [K01535; EC 7.1.2.1]
* 111401657: plasma membrane ATPase 3 [K01535; EC 7.1.2.1]
* 111402201: plasma membrane ATPase 4 [K01535; EC 7.1.2.1]
* 111409536: plasma membrane ATPase 1-like [K01535; EC 7.1.2.1]
* atpI (10446123): F-type H+-transporting ATPase subunit a [K02108]
* atpF (10446119): F-type H+-transporting ATPase subunit b [K02109]
* 111368177: ATP synthase subunit b', chloroplastic [K02109]
* atpH (10446122): F-type H+-transporting ATPase subunit c [K02110]
* atpA (10446200): F-type H+/Na+-transporting ATPase subunit alpha [K02111; EC 7.1.2.2, 7.2.2.1]
* atpB (10446121): F-type H+/Na+-transporting ATPase subunit beta [K02112; EC 7.1.2.2, 7.2.2.1]
* 111391029: uncharacterized protein LOC111391029 [K02112; EC 7.1.2.2, 7.2.2.1]
* 111372735: ATP synthase delta chain, chloroplastic [K02113]
* 111411957: ATP synthase delta chain, chloroplastic [K02113]
* atpE (10446222): F-type H+-transporting ATPase subunit epsilon [K02114]
* 111365580: uncharacterized protein LOC111365580 [K02114]
* 111389383: ATP synthase gamma chain, chloroplastic [K02115]
* 111387395: ATP synthase subunit 9, mitochondrial-like [K02128]
* 111382786: uncharacterized protein LOC111382786 [K02132]
* 111369345: ATP synthase subunit beta, mitochondrial-like [K02133; EC 7.1.2.2]
* 111382077: ATP synthase subunit beta, mitochondrial-like [K02133; EC 7.1.2.2]
* 111385099: ATP synthase subunit beta, mitochondrial-like [K02133; EC 7.1.2.2]
* 111392717: ATP synthase subunit beta, mitochondrial-like [K02133; EC 7.1.2.2]
* 111399018: ATP synthase subunit beta, mitochondrial-like [K02133; EC 7.1.2.2]
* 111387639: ATP synthase subunit delta', mitochondrial-like isoform X1 [K02134]
* 111397265: ATP synthase subunit delta', mitochondrial-like [K02134]
* 111405534: ATP synthase subunit delta', mitochondrial-like [K02134]
* 111367148: ATP synthase subunit epsilon, mitochondrial-like [K02135]
* 111407636: ATP synthase subunit epsilon, mitochondrial [K02135]
* 111401780: ATP synthase subunit gamma, mitochondrial-like [K02136]
* 111402166: ATP synthase subunit gamma, mitochondrial [K02136]
* 111386536: ATP synthase subunit O, mitochondrial-like [K02137]
* 111394863: ATP synthase subunit O, mitochondrial-like isoform X1 [K02137]
* 111411675: ATP synthase subunit O, mitochondrial-like [K02137]
* 111369918: ATP synthase subunit d, mitochondrial-like [K02138]
* 111385179: ATP synthase subunit d, mitochondrial [K02138]
* 111399854: ATP synthase subunit d, mitochondrial-like [K02138]
* 111405907: ATP synthase subunit d, mitochondrial-like [K02138]
* 111366122: uncharacterized protein LOC111366122 [K02140]
* 111366372: uncharacterized protein LOC111366372 [K02140]
* 111369749: uncharacterized protein LOC111369749 [K02140]
* 111382236: uncharacterized protein LOC111382236 [K02140]
* 111407793: uncharacterized protein LOC111407793 isoform X1 [K02140]
* 111375251: V-type proton ATPase subunit H-like [K02144]
* 111405423: V-type proton ATPase subunit H-like isoform X1 [K02144]
* 111408464: V-type proton ATPase subunit H-like [K02144]
* 111388704: V-type proton ATPase catalytic subunit A-like [K02145; EC 7.1.2.2]
* 111401764: V-type proton ATPase catalytic subunit A isoform X1 [K02145; EC 7.1.2.2]
* 111405608: V-type proton ATPase catalytic subunit A-like [K02145; EC 7.1.2.2]
* 111367957: V-type proton ATPase subunit d1-like [K02146]
* 111409219: V-type proton ATPase subunit d2 [K02146]
* 111389279: V-type proton ATPase subunit B2 [K02147]
* 111410056: V-type proton ATPase subunit B2-like [K02147]
* 111410529: V-type proton ATPase subunit B1 isoform X1 [K02147]
* 111391275: V-type proton ATPase subunit C-like [K02148]
* 111391281: V-type proton ATPase subunit C isoform X1 [K02148]
* 111370955: V-type proton ATPase subunit D-like [K02149]
* 111412691: V-type proton ATPase subunit D-like [K02149]
* 111368467: V-type proton ATPase subunit E-like [K02150]
* 111407605: V-type proton ATPase subunit E-like [K02150]
* 111378084: V-type proton ATPase subunit F-like [K02151]
* 111391422: V-type proton ATPase subunit F-like [K02151]
* 111407447: V-type proton ATPase subunit F-like [K02151]
* 111381381: V-type proton ATPase subunit G 1 isoform X1 [K02152]
* 111387867: V-type proton ATPase subunit G 1-like [K02152]
* 111394906: V-type proton ATPase subunit G-like isoform X1 [K02152]
* 111405456: V-type proton ATPase subunit G 1-like [K02152]
* 111405458: V-type proton ATPase subunit G 1-like [K02152]
* 111370782: V-type proton ATPase subunit e1-like [K02153]
* 111395752: V-type proton ATPase subunit e1 [K02153]
* 111409047: V-type proton ATPase subunit e1-like [K02153]
* 111369611: V-type proton ATPase subunit a1-like [K02154]
* 111390978: V-type proton ATPase subunit a3-like [K02154]
* 111400307: V-type proton ATPase subunit a3-like [K02154]
* 111407701: V-type proton ATPase subunit a1-like isoform X1 [K02154]
* 111374538: V-type proton ATPase 16 kDa proteolipid subunit [K02155]
* 111374923: V-type proton ATPase 16 kDa proteolipid subunit-like [K02155]
* 111380592: V-type proton ATPase 16 kDa proteolipid subunit-like [K02155]
* 111385514: V-type proton ATPase 16 kDa proteolipid subunit-like [K02155]
* 111388500: V-type proton ATPase 16 kDa proteolipid subunit [K02155]
* 111394452: V-type proton ATPase 16 kDa proteolipid subunit [K02155]
* 111408905: V-type proton ATPase 16 kDa proteolipid subunit [K02155]
* 111375285: cytochrome c oxidase assembly protein COX11, mitochondrial-like [K02258]
* 111388833: cytochrome c oxidase assembly protein COX11, mitochondrial isoform X1 [K02258]
* 111400918: cytochrome c oxidase assembly protein COX11, mitochondrial-like isoform X1 [K02258]
* 111375919: cytochrome c oxidase copper chaperone 2-like [K02260]
* 111367040: putative cytochrome c oxidase subunit 5b-like [K02265]
* 111373981: cytochrome c oxidase subunit 5b-1, mitochondrial-like [K02265]
* 111405173: putative cytochrome c oxidase subunit 5b-like [K02265]
* 111405520: cytochrome c oxidase subunit 5b-1, mitochondrial-like [K02265]
* 111365434: cytochrome c oxidase subunit 6a, mitochondrial-like [K02266]
* 111410855: cytochrome c oxidase subunit 6a, mitochondrial-like isoform X1 [K02266]
* 111368156: cytochrome c oxidase subunit 6b-1-like [K02267]
* 111383287: cytochrome c oxidase subunit 6b-2 [K02267]
* 111391455: cytochrome c oxidase subunit 6b-2 [K02267]
* 111394515: cytochrome c oxidase subunit 6b-1-like [K02267]
* 111403727: cytochrome c oxidase subunit 6b-2-like isoform X1 [K02267]
* 111403729: cytochrome c oxidase subunit 6b-2-like [K02267]
* petA (10446237): apocytochrome f [K02634]
* petB (10446156): cytochrome b6 [K02635]
* 111409416: uncharacterized protein LOC111409416 [K02635]
* petD (10446139): cytochrome b6-f complex subunit 4 [K02637]
* 111367562: plastocyanin-like [K02638]
* 111379155: plastocyanin-like [K02638]
* 111381435: plastocyanin-like [K02638]
* 111379159: ferredoxin, root R-B1-like [K02639]
* 111379506: ferredoxin, root R-B1 [K02639]
* 111383401: ferredoxin-B-like [K02639]
* 111400643: ferredoxin, root R-B1-like [K02639]
* 111404360: LOW QUALITY PROTEIN: ferredoxin, root R-B2 [K02639]
* 111408410: LOW QUALITY PROTEIN: uncharacterized protein LOC111408410 [K02639]
* petG (10446142): cytochrome b6-f complex subunit 5 [K02640]
* 111368420: ferredoxin--NADP reductase, embryo isozyme, chloroplastic-like [K02641; EC 1.18.1.2]
* 111381891: ferredoxin--NADP reductase, leaf-type isozyme, chloroplastic isoform X1 [K02641; EC 1.18.1.2]
* 111386604: ferredoxin--NADP reductase, root-type isozyme, chloroplastic-like [K02641; EC 1.18.1.2]
* 111396963: ferredoxin--NADP reductase, root isozyme, chloroplastic-like [K02641; EC 1.18.1.2]
* 111402011: ferredoxin--NADP reductase, leaf-type isozyme, chloroplastic-like [K02641; EC 1.18.1.2]
* 111388391: photosystem I reaction center subunit II, chloroplastic-like [K02692]
* 111380845: photosystem I reaction center subunit IV B, chloroplastic-like [K02693]
* 111388435: photosystem I reaction center subunit IV B, chloroplastic-like [K02693]
* 111402698: photosystem I reaction center subunit IV B, chloroplastic-like [K02693]
* 111405815: photosystem I reaction center subunit IV B, chloroplastic-like [K02693]
* 111401854: photosystem I reaction center subunit III, chloroplastic [K02694]
* 111367157: photosystem I reaction center subunit VI, chloroplastic-like [K02695]
* 111368014: photosystem I reaction center subunit VI, chloroplastic-like [K02695]
* 111373753: photosystem I reaction center subunit VI-1, chloroplastic-like [K02695]
* psaI (10446118): photosystem I subunit VIII [K02696]
* psaJ (10446224): photosystem I subunit IX [K02697]
* 111386570: photosystem I reaction center subunit psaK, chloroplastic-like [K02698]
* 111401833: photosystem I reaction center subunit psaK, chloroplastic-like [K02698]
* 111371273: photosystem I reaction center subunit XI, chloroplastic-like [K02699]
* 111380575: photosystem I reaction center subunit XI, chloroplastic-like [K02699]
* 111397928: photosystem I reaction center subunit N, chloroplastic-like [K02701]
* 111401120: photosystem I reaction center subunit N, chloroplastic-like [K02701]
* 111409149: photosystem I reaction center subunit N, chloroplastic-like [K02701]
* psbB (10446125): photosystem II CP47 chlorophyll apoprotein [K02704]
* 111409415: uncharacterized protein LOC111409415 [K02704]
* psbC (10446152): photosystem II CP43 chlorophyll apoprotein [K02705]
* psbE (10446154): photosystem II cytochrome b559 subunit alpha [K02707]
* psbF (10446160): photosystem II cytochrome b559 subunit beta [K02708]
* psbH (10446162): photosystem II PsbH protein [K02709]
* psbI (10446159): photosystem II PsbI protein [K02710]
* psbJ (10446138): photosystem II PsbJ protein [K02711]
* psbK (10446207): photosystem II PsbK protein [K02712]
* psbL (10446158): photosystem II PsbL protein [K02713]
* 111367939: oxygen-evolving enhancer protein 1, chloroplastic [K02716]
* 111400971: oxygen-evolving enhancer protein 1, chloroplastic-like isoform X1 [K02716]
* 111372354: oxygen-evolving enhancer protein 2, chloroplastic-like [K02717]
* 111372390: psbP-like protein 1, chloroplastic [K02717]
* 111383391: psbP-like protein 1, chloroplastic [K02717]
* 111390958: oxygen-evolving enhancer protein 2-1, chloroplastic-like [K02717]
* 111390969: oxygen-evolving enhancer protein 2, chloroplastic-like [K02717]
* 111407858: oxygen-evolving enhancer protein 2, chloroplastic-like [K02717]
* 111407861: oxygen-evolving enhancer protein 2, chloroplastic-like isoform X1 [K02717]
* psbT (10446150): photosystem II PsbT protein [K02718]
* 111375547: photosystem II reaction center W protein, chloroplastic-like [K02721]
* 111391429: photosystem II reaction center W protein, chloroplastic-like [K02721]
* 111401497: photosystem II reaction center W protein, chloroplastic-like [K02721]
* 111411846: photosystem II reaction center W protein, chloroplastic-like [K02721]
* 111367822: photosystem II core complex proteins psbY, chloroplastic-like [K02723]
* 111373771: photosystem II core complex proteins psbY, chloroplastic-like [K02723]
* 111394892: photosystem II core complex proteins psbY, chloroplastic-like [K02723]
* 111406296: photosystem II core complex proteins psbY, chloroplastic-like [K02723]
* ycf9 (10446226): photosystem II PsbZ protein [K02724]
* 111373505: photosystem II 10 kDa polypeptide, chloroplastic-like [K03541]
* 111402379: photosystem II 10 kDa polypeptide, chloroplastic [K03541]
* 111381850: photosystem II 22 kDa protein, chloroplastic [K03542]
* 111408701: photosystem II 22 kDa protein, chloroplastic-like [K03542]
* 111367338: V-type proton ATPase subunit c''1 [K03661]
* 111401470: V-type proton ATPase subunit c''1-like [K03661]
* petN (10446206): cytochrome b6-f complex subunit 8 [K03689]
* 111370626: internal alternative NAD(P)H-ubiquinone oxidoreductase A2, mitochondrial-like [K03885; EC 1.6.5.9]
* 111380670: external alternative NAD(P)H-ubiquinone oxidoreductase B1, mitochondrial-like isoform X1 [K03885; EC 1.6.5.9]
* 111382973: external alternative NAD(P)H-ubiquinone oxidoreductase B1, mitochondrial-like isoform X1 [K03885; EC 1.6.5.9]
* 111385396: external alternative NAD(P)H-ubiquinone oxidoreductase B2, mitochondrial-like [K03885; EC 1.6.5.9]
* 111388075: internal alternative NAD(P)H-ubiquinone oxidoreductase A1, mitochondrial-like [K03885; EC 1.6.5.9]
* 111389011: external alternative NAD(P)H-ubiquinone oxidoreductase B1, mitochondrial-like [K03885; EC 1.6.5.9]
* 111396414: external alternative NAD(P)H-ubiquinone oxidoreductase B4, mitochondrial-like [K03885; EC 1.6.5.9]
* 111367256: NADH dehydrogenase [ubiquinone] iron-sulfur protein 4, mitochondrial [K03937]
* 111402142: NADH dehydrogenase [ubiquinone] iron-sulfur protein 4, mitochondrial-like [K03937]
* 111369848: NADH dehydrogenase [ubiquinone] iron-sulfur protein 5-B-like isoform X1 [K03938]
* 111385683: NADH dehydrogenase [ubiquinone] iron-sulfur protein 5-B-like [K03938]
* 111394013: NADH dehydrogenase [ubiquinone] iron-sulfur protein 6, mitochondrial-like [K03939]
* 111405687: NADH dehydrogenase [ubiquinone] iron-sulfur protein 6, mitochondrial-like [K03939]
* 111374774: NADH dehydrogenase [ubiquinone] 1 alpha subcomplex subunit 1-like [K03945]
* 111381799: NADH dehydrogenase [ubiquinone] 1 alpha subcomplex subunit 1-like [K03945]
* 111384754: NADH dehydrogenase [ubiquinone] 1 alpha subcomplex subunit 1-like [K03945]
* 111398619: NADH dehydrogenase [ubiquinone] 1 alpha subcomplex subunit 1 [K03945]
* 111373312: NADH dehydrogenase [ubiquinone] 1 alpha subcomplex subunit 2 [K03946]
* 111396628: probable NADH dehydrogenase [ubiquinone] 1 alpha subcomplex subunit 5, mitochondrial [K03949]
* 111406116: probable NADH dehydrogenase [ubiquinone] 1 alpha subcomplex subunit 5, mitochondrial [K03949]
* 111384371: NADH dehydrogenase [ubiquinone] 1 alpha subcomplex subunit 6 [K03950]
* 111376521: NADH dehydrogenase [ubiquinone] 1 alpha subcomplex subunit 8-B-like [K03952]
* 111381261: NADH dehydrogenase [ubiquinone] 1 alpha subcomplex subunit 8-B-like [K03952]
* 111405432: NADH dehydrogenase [ubiquinone] 1 alpha subcomplex subunit 8-B-like [K03952]
* 111393324: NADH dehydrogenase [ubiquinone] 1 alpha subcomplex subunit 9, mitochondrial-like [K03953]
* 111395913: acyl carrier protein 3, mitochondrial isoform X1 [K03955]
* 111405357: acyl carrier protein 2, mitochondrial [K03955]
* 111410892: acyl carrier protein 1, mitochondrial-like [K03955]
* 111411600: acyl carrier protein 1, mitochondrial-like [K03955]
* 111380369: NADH dehydrogenase [ubiquinone] 1 beta subcomplex subunit 7-like [K03963]
* 111399177: NADH dehydrogenase [ubiquinone] 1 beta subcomplex subunit 7-like [K03963]
* 111412095: NADH dehydrogenase [ubiquinone] 1 beta subcomplex subunit 9 [K03965]
* 111388374: NADH dehydrogenase [ubiquinone] 1 beta subcomplex subunit 10-B-like [K03966]
* 111409309: glycosylphosphatidylinositol anchor attachment 1 protein isoform X1 [K05289]
* 111370958: GPI-anchor transamidase-like [K05290]
* 111386906: uncharacterized protein LOC111386906 [K05290]
* 111401261: putative GPI-anchor transamidase [K05290]
* 111379709: GPI transamidase component PIG-S-like isoform X1 [K05291]
* 111405805: GPI transamidase component PIG-S isoform X1 [K05291]
* 111384894: GPI transamidase component PIG-T-like [K05292]
* 111403628: GPI transamidase component PIG-T-like isoform X1 [K05292]
* 111376093: phosphatidylinositol glycan anchor biosynthesis class U protein-like isoform X1 [K05293]
* 111367332: cytochrome c [K08738]
* 111375631: cytochrome c isoform X1 [K08738]
* 111376962: cytochrome c-like [K08738]
* 111402023: cytochrome c [K08738]
* 111370788: photosynthetic NDH subunit of lumenal location 3, chloroplastic-like [K08901]
* 111370792: photosynthetic NDH subunit of lumenal location 3, chloroplastic-like [K08901]
* 111395812: photosynthetic NDH subunit of lumenal location 2, chloroplastic [K08901]
* 111396002: oxygen-evolving enhancer protein 3, chloroplastic-like [K08901]
* 111386543: photosystem II repair protein PSB27-H1, chloroplastic-like [K08902]
* 111412043: photosystem II repair protein PSB27-H1, chloroplastic-like [K08902]
* 111371616: photosystem II reaction center PSB28 protein, chloroplastic-like [K08903]
* 111371617: photosystem II reaction center PSB28 protein, chloroplastic-like [K08903]
* 111393322: photosystem II reaction center PSB28 protein, chloroplastic-like [K08903]
* 111370419: cytochrome c6, chloroplastic isoform X1 [K08906]
* 111402172: chlorophyll a-b binding protein 6A, chloroplastic [K08907]
* 111382908: chlorophyll a-b binding protein 7, chloroplastic-like [K08908]
* 111393536: chlorophyll a-b binding protein 7, chloroplastic [K08908]
* 111395590: chlorophyll a-b binding protein 8, chloroplastic [K08909]
* 111368021: chlorophyll a-b binding protein 4, chloroplastic-like [K08910]
* 111401606: chlorophyll a-b binding protein 4, chloroplastic-like [K08910]
* 111409083: photosystem I chlorophyll a/b-binding protein 5, chloroplastic [K08911]
* 111372725: chlorophyll a-b binding protein 21, chloroplastic [K08912]
* 111402246: chlorophyll a-b binding protein 21, chloroplastic-like [K08912]
* 111407242: chlorophyll a-b binding protein of LHCII type 1 [K08912]
* 111412219: chlorophyll a-b binding protein 21, chloroplastic-like [K08912]
* 111412220: chlorophyll a-b binding protein 21, chloroplastic-like [K08912]
* 111412055: chlorophyll a-b binding protein 37, chloroplastic [K08913]
* 111382600: chlorophyll a-b binding protein 13, chloroplastic [K08914]
* 111395696: chlorophyll a-b binding protein 13, chloroplastic-like [K08914]
* 111365246: chlorophyll a-b binding protein CP29.1, chloroplastic [K08915]
* 111365599: chlorophyll a-b binding protein CP29.2, chloroplastic [K08915]
* 111378592: chlorophyll a-b binding protein CP26, chloroplastic [K08916]
* 111389529: chlorophyll a-b binding protein CP26, chloroplastic-like [K08916]
* 111389544: chlorophyll a-b binding protein CP26, chloroplastic-like [K08916]
* 111385978: chlorophyll a-b binding protein CP24 10A, chloroplastic [K08917]
* 111394689: chlorophyll a-b binding protein CP24 10A, chloroplastic-like [K08917]
* 111365935: delta(12)-fatty-acid desaturase FAD2-like [K10256; EC 1.14.19.6, 1.14.19.22]
* 111371390: delta(12)-acyl-lipid-desaturase-like [K10256; EC 1.14.19.6, 1.14.19.22]
* 111390764: delta(12)-fatty-acid desaturase FAD2-like [K10256; EC 1.14.19.6, 1.14.19.22]
* 111393798: delta(12)-fatty-acid desaturase FAD2-like [K10256; EC 1.14.19.6, 1.14.19.22]
* 111399693: delta(12)-fatty-acid desaturase FAD2-like [K10256; EC 1.14.19.6, 1.14.19.22]
* 111384220: probable NADH dehydrogenase [ubiquinone] 1 alpha subcomplex subunit 12 [K11352]
* 111393036: NADH dehydrogenase [ubiquinone] 1 alpha subcomplex subunit 13-B-like [K11353]

The pathway described above: Metabolic pathways - Olea europaea var. sylvestris (wild olive)
KEGG pathway oeu01100
